Pathway: Valine, leucine and isoleucine degradation - Haemophilus influenzae R2866 (nontypeable)
KEGG pathway hiz00280
Organism: Haemophilus influenzae R2866 (nontypeable) (Prokaryotes > Bacteria > other Gammaproteobacteria > Haemophilus)
The steps and any description are KEGG's general ones. This genome's genes are matched to them by orthology.
Class: Metabolism > Amino acid metabolism

Reactions:
  L-Leucine <=> 4-Methyl-2-oxopentanoate. L-Leucine + 2-Oxoglutarate <=> 4-Methyl-2-oxopentanoate + L-Glutamate (R01090, EC 2.6.1.42). Catalysed by branched-chain amino acid aminotransferase: ilvE (R2866_1210).
  Enzyme N6-(dihydrolipoyl)lysine => Enzyme N6-(lipoyl)lysine. Enzyme N6-(dihydrolipoyl)lysine + NAD+ <=> Enzyme N6-(lipoyl)lysine + NADH + H+ (R07618, EC 1.8.1.4). Catalysed by dihydrolipoyl dehydrogenase: lpdA (R2866_0820).
  Acetyl-CoA <=> Acetoacetyl-CoA. 2 Acetyl-CoA <=> CoA + Acetoacetyl-CoA (R00238, EC 2.3.1.9). Catalysed by acetyl-CoA C-acetyltransferase: atoB (R2866_1623).
  L-Valine <=> 3-Methyl-2-oxobutanoic acid. L-Valine + 2-Oxoglutarate <=> 3-Methyl-2-oxobutanoic acid + L-Glutamate (R01214, EC 2.6.1.42). Catalysed by branched-chain amino acid aminotransferase: ilvE.
  L-Isoleucine <=> (S)-3-Methyl-2-oxopentanoic acid. L-Isoleucine + 2-Oxoglutarate <=> (S)-3-Methyl-2-oxopentanoic acid + L-Glutamate (R02199, EC 2.6.1.42). Catalysed by branched-chain amino acid aminotransferase: ilvE.
